# Cardiolipin Biosynthesis CL(a-13:0/a-15:0/i-21:0/24:0) (SMP0413035)

Organism: Mus musculus
Category: Metabolite Pathway / Metabolic

## Description
Cardiolipin (CL) is an important component of the inner mitochondrial membrane where it constitutes about 20% of the total lipid composition. It is essential for the optimal function of numerous enzymes that are involved in mitochondrial energy metabolism (Wikipedia). Cardiolipin biosynthesis occurs mainly in the mitochondria, but there also exists an alternative synthesis route for CDP-diacylglycerol that takes place in the endoplasmic reticulum. This second route may supplement this pathway. All membrane-localized enzymes are coloured dark green in the image. First, dihydroxyacetone phosphate (or glycerone phosphate) from glycolysis is used by the cytosolic enzyme glycerol-3-phosphate dehydrogenase [NAD(+)] to synthesize sn-glycerol 3-phosphate. Second, the mitochondrial outer membrane enzyme glycerol-3-phosphate acyltransferase esterifies an acyl-group to the sn-1 position of sn-glycerol 3-phosphate to form 1-acyl-sn-glycerol 3-phosphate (lysophosphatidic acid or LPA). Third, the enzyme 1-acyl-sn-glycerol-3-phosphate acyltransferase converts LPA into phosphatidic acid (PA or 1,2-diacyl-sn-glycerol 3-phosphate) by esterifying an acyl-group to the sn-2 position of the glycerol backbone. PA is then transferred to the inner mitochondrial membrane to continue cardiolipin synthesis. Fourth, magnesium-dependent phosphatidate cytidylyltransferase catalyzes the conversion of PA into CDP-diacylglycerol. Fifth, CDP-diacylglycerol--glycerol-3-phosphate 3-phosphatidyltransferase synthesizes phosphatidylglycerophosphate (PGP). Sixth, phosphatidylglycerophosphatase and protein-tyrosine phosphatase dephosphorylates PGP to form phosphatidylglycerol (PG). Last, cardiolipin synthase catalyzes the synthesis of cardiolipin by transferring a phosphatidyl group from a second CDP-diacylglycerol to PG. It requires a divalent metal cation cofactor.

## References
PMID 3027100, PMID 3755721, PMID 3015943, PMID 1721057, PMID 16682971, PMID 16141072